D-Amino acid metabolism - Lactobacillus helveticus H10
KEGG pathway lhl00470
Organism: Lactobacillus helveticus H10 (Prokaryotes > Bacteria > Bacilli > Lactobacillus)
Derived from the reference map by orthology, which does not show that the pathway is active here.
Class: Metabolism > Metabolism of other amino acids

Reactions
L-Alanine <=> D-Alanine (R00401, EC 5.1.1.1). Catalysed by alanine racemase: LBHH_0253.
D-Alanine => D-Alanyl-D-alanine. ATP + 2 D-Alanine <=> ADP + Orthophosphate + D-Alanyl-D-alanine (R01150, EC 6.3.2.4). Catalysed by D-alanine-D-alanine ligase: ddl (LBHH_0146).
D-Alanine => O-D-Alanyl-poly(ribitol phosphate). ATP + D-Alanine + Poly(ribitol phosphate) <=> AMP + Diphosphate + O-D-Alanyl-poly(ribitol phosphate) (R02718, EC 6.1.1.13). Catalysed by D-alanine--poly(phosphoribitol) ligase subunit 1: LBHH_1983; D-alanine--poly(phosphoribitol) ligase subunit 2: LBHH_1981.
L-Aspartate <=> D-Aspartate (R00491, EC 5.1.1.13). Catalysed by aspartate racemase: LBHH_1708, LBHH_1790, LBHH_1834.
D-Glutamine => D-Glutamate. D-Glutamine + H2O <=> D-Glutamate + Ammonia (R01579, EC 3.5.1.2). Catalysed by phosphoribosylformylglycinamidine synthase subunit PurQ / glutaminase: purQ (LBHH_0537).
D-Glutamate => UDP-N-acetylmuramoyl-L-alanyl-D-glutamate. ATP + UDP-N-acetylmuramoyl-L-alanine + D-Glutamate <=> ADP + Orthophosphate + UDP-N-acetylmuramoyl-L-alanyl-D-glutamate (R02783, EC 6.3.2.9). Catalysed by UDP-N-acetylmuramoylalanine--D-glutamate ligase: murD (LBHH_1298).
L-Glutamate <=> D-Glutamate (R00260, EC 5.1.1.3). Catalysed by glutamate racemase: LBHH_0406.
LL-2,6-Diaminoheptanedioate <=> meso-2,6-Diaminoheptanedioate (R02735, EC 5.1.1.7). Catalysed by diaminopimelate epimerase: dapF (LBHH_1256).
meso-2,6-Diaminoheptanedioate => L-Lysine. meso-2,6-Diaminoheptanedioate <=> L-Lysine + CO2 (R00451, EC 4.1.1.20). Catalysed by diaminopimelate decarboxylase: LBHH_1254.
